One subsystem of Parageobacillus_toebii_MAG_01_testmultiplegenomes (TheMEMOLab/SalmonMicrobialGenomeAtlas_SMGA), a genome-scale metabolic model of Parageobacillus toebii: 9 reactions and 10 genes.
The model file names no subsystems; reactions are grouped by the subsystem or pathway that their identifiers have in BiGG, VMH, KEGG or MetaCyc, so a group may be only a fragment of its pathway.

reaction | equation | compartment | EC | gene rule | PMID
D Glucosamine 1 phosphate 1 6 phosphomutase | D-Glucosamine 1-phosphate <=> D-Glucosamine 6-phosphate | cytosol | 5.4.2.10 | Parageobacillus_toebii_MAG_01__testmultiplegenomes.RAST.CDS.108 or Parageobacillus_toebii_MAG_01__testmultiplegenomes.RAST.CDS.671 | -
UDP N acetylmuramate NADP plus oxidoreductase | Nicotinamide adenine dinucleotide phosphate + UDP-N-acetylmuramate <=> H+ + Nicotinamide adenine dinucleotide phosphate - reduced + UDP-N-acetyl-3-O-(1-carboxyvinyl)-D-glucosamine | cytosol | 1.1.1.158, 1.3.1.98 | Parageobacillus_toebii_MAG_01__testmultiplegenomes.RAST.CDS.616 | -
Acetyl CoA D glucosamine 1 phosphate N acetyltransferase | Acetyl-CoA + D-Glucosamine 1-phosphate => H+ + Coenzyme A + N-Acetyl-D-glucosamine 1-phosphate | cytosol | 2.3.1.157 | (Parageobacillus_toebii_MAG_01__testmultiplegenomes.RAST.CDS.680 or Parageobacillus_toebii_MAG_01__testmultiplegenomes.RAST.CDS.1421) and (Parageobacillus_toebii_MAG_01__testmultiplegenomes.RAST.CDS.680 or Parageobacillus_toebii_MAG_01__testmultiplegenomes.RAST.CDS.1421) | -
UTP N acetyl alpha D glucosamine 1 phosphate uridylyltransferase | UTP + N-Acetyl-D-glucosamine 1-phosphate => Diphosphate + UDP-N-acetyl-D-glucosamine | cytosol | 2.7.7.23 | (Parageobacillus_toebii_MAG_01__testmultiplegenomes.RAST.CDS.1421 or Parageobacillus_toebii_MAG_01__testmultiplegenomes.RAST.CDS.680) and (Parageobacillus_toebii_MAG_01__testmultiplegenomes.RAST.CDS.1421 or Parageobacillus_toebii_MAG_01__testmultiplegenomes.RAST.CDS.680) | -
UDP N acetyl D glucosamine 2 epimerase | H2O + UDP-N-acetyl-D-glucosamine => UDP + N-Acetyl-D-mannosamine | cytosol | 3.2.1.183, 5.1.3.14 | Parageobacillus_toebii_MAG_01__testmultiplegenomes.RAST.CDS.506 | -
phosphoenolpyruvate N acetyl D mannosamine C 1 carboxyvinyltransferase phosphate hydrolysing 2 carboxy 2 oxoethyl forming | H2O + Phosphoenolpyruvate + N-Acetyl-D-mannosamine => Phosphate + N-Acetylneuraminate | cytosol | 2.5.1.56, 4.1.3.19 | Parageobacillus_toebii_MAG_01__testmultiplegenomes.RAST.CDS.1008 | -
UDP N acetyl D glucosamine 2 epimerase | UDP-N-acetyl-D-glucosamine <=> UDP-N-acetyl-D-mannosamine | cytosol | 5.1.3.14 | Parageobacillus_toebii_MAG_01__testmultiplegenomes.RAST.CDS.506 | -
Phosphoenolpyruvate UDP N acetyl D glucosamine 1 carboxyvinyl transferase | Phosphoenolpyruvate + UDP-N-acetyl-D-glucosamine => Phosphate + UDP-N-acetyl-3-O-(1-carboxyvinyl)-D-glucosamine | cytosol | 2.5.1.7 | Parageobacillus_toebii_MAG_01__testmultiplegenomes.RAST.CDS.1716 | -
N acetylmuramate 6 phosphate hydro lyase N acetyl D glucosamine 6 phosphate forming | H2O + N-acetylmuramate 6-phosphate <=> H+ + D-Lactate + N-Acetyl-D-glucosamine 6-phosphate | cytosol | 4.2.1.126 | Parageobacillus_toebii_MAG_01__testmultiplegenomes.RAST.CDS.1742 or Parageobacillus_toebii_MAG_01__testmultiplegenomes.RAST.CDS.722 | -

Subsystem: Amino sugar and nucleotide sugar metabolism